Lactobacillus acidipiscis KCTC 13900 (Tjmoutinho/Lactobacillus): Glycolysis / Gluconeogenesis
Organism: Ligilactobacillus acidipiscis KCTC 13900
21 reactions and 30 genes.
The model file names no subsystems; reactions are grouped by the subsystem or pathway that their identifiers have in BiGG, VMH, KEGG or MetaCyc, so a group may be only a fragment of its pathway.

1. ITP:oxaloacetate carboxy-lyase (adding ITP; phosphoenolpyruvate-forming), EC 4.1.1.32
   Oxaloacetate + ITP <=> CO2 + Phosphoenolpyruvate + IDP  (cytosol)
   Genes: 1046599_._3_._peg_._867 or 1046599_._3_._peg_._868

2. ATP:pyruvate 2-O-phosphotransferase, EC 2.7.1.40
   ATP + Pyruvate <=> ADP + Phosphoenolpyruvate + H+  (cytosol)
   Genes: 1046599_._3_._peg_._4

3. 2-phospho-D-glycerate hydro-lyase (phosphoenolpyruvate-forming), EC 4.2.1.11
   2-Phospho-D-glycerate <=> H2O + Phosphoenolpyruvate  (cytosol)
   Genes: 1046599_._3_._peg_._1170

4. Salicin 6-phosphate glucohydrolase, EC 3.2.1.86
   H2O + Salicin-6P => beta-D-Glucose 6-phosphate + Saligenin  (cytosol)
   Genes: (1046599_._3_._peg_._1752 or 1046599_._3_._peg_._2011 or 1046599_._3_._peg_._2167 or 1046599_._3_._peg_._747) or (1046599_._3_._peg_._1752 or 1046599_._3_._peg_._2011 or 1046599_._3_._peg_._2167 or 1046599_._3_._peg_._747)

5. beta-D-Glucose 6-phosphate ketol-isomerase, EC 5.3.1.9
   beta-D-Glucose 6-phosphate <=> D-fructose-6-phosphate  (cytosol)
   Genes: 1046599_._3_._peg_._1517

6. ATP:beta-D-glucose 6-phosphotransferase, EC 2.7.1.1, 2.7.1.2
   ATP + beta-D-Glucose <=> ADP + H+ + beta-D-Glucose 6-phosphate  (cytosol)
   Genes: 1046599_._3_._peg_._1753 or 1046599_._3_._peg_._876

7. alpha-D-Glucose 6-phosphate ketol-isomerase, EC 5.1.3.15, 5.3.1.9
   D-glucose-6-phosphate <=> beta-D-Glucose 6-phosphate  (cytosol)
   Genes: 1046599_._3_._peg_._1517

8. D-Glyceraldehyde-3-phosphate:NAD+ oxidoreductase(phosphorylating), EC 1.2.1.12, 1.2.1.59
   NAD + Phosphate + Glyceraldehyde3-phosphate <=> NADH + H+ + 1,3-Bisphospho-D-glycerate  (cytosol)
   Genes: 1046599_._3_._peg_._1484

9. ATP:3-phospho-D-glycerate 1-phosphotransferase, EC 2.7.2.3
   ATP + 3-Phosphoglycerate <=> ADP + 1,3-Bisphospho-D-glycerate  (cytosol)
   Genes: 1046599_._3_._peg_._1485

10. 3-phospho-D-glycerate 1,2-phosphomutase, EC 5.4.2.1, 5.4.2.4
   H+ + 1,3-Bisphospho-D-glycerate <=> DPG  (cytosol)
   Genes: 1046599_._3_._peg_._1473

11. GTP:oxaloacetate carboxy-lyase (adding GTP;phosphoenolpyruvate-forming), EC 4.1.1.32
   Oxaloacetate + GTP => CO2 + GDP + Phosphoenolpyruvate  (cytosol)
   Genes: 1046599_._3_._peg_._867 or 1046599_._3_._peg_._868

12. (S)-Lactate:NAD+ oxidoreductase, EC 1.1.1.27
   NAD + L-Lactate <=> NADH + Pyruvate + H+  (cytosol)
   Genes: (1046599_._3_._peg_._2105 or 1046599_._3_._peg_._377) or (1046599_._3_._peg_._2105 or 1046599_._3_._peg_._377)

13. pyruvate:thiamin diphosphate acetaldehydetransferase (decarboxylating), EC 1.2.4.1, 2.2.1.6, 4.1.1.1
   Pyruvate + TPP + H+ => CO2 + 2-Hydroxyethyl-ThPP  (cytosol)
   Genes: 1046599_._3_._peg_._2090 or (1046599_._3_._peg_._643 and 1046599_._3_._peg_._644)

14. 2-(alpha-Hydroxyethyl)thiamine diphosphate:lipoamide, EC 1.2.4.1
   Lipoamide + 2-Hydroxyethyl-ThPP <=> TPP + S-Acetyldihydrolipoamide  (cytosol)
   Genes: 1046599_._3_._peg_._643 and 1046599_._3_._peg_._644

15. acetyl-CoA:enzyme N6-(dihydrolipoyl)lysine S-acetyltransferase, EC 2.3.1.12
   Acetyl-CoA + Dihydrolipoamide <=> CoA + S-Acetyldihydrolipoamide  (cytosol)
   Genes: 1046599_._3_._peg_._642

16. D-glyceraldehyde-3-phosphate aldose-ketose-isomerase, EC 5.3.1.1
   Glyceraldehyde3-phosphate <=> Glycerone-phosphate  (cytosol)
   Genes: 1046599_._3_._peg_._1486

17. Arbutin 6-phosphate glucohydrolase, EC 3.2.1.86
   H2O + Arbutin-6P => Quinol + beta-D-Glucose 6-phosphate  (cytosol)
   Genes: (1046599_._3_._peg_._1752 or 1046599_._3_._peg_._2011 or 1046599_._3_._peg_._2167 or 1046599_._3_._peg_._747) or (1046599_._3_._peg_._1752 or 1046599_._3_._peg_._2011 or 1046599_._3_._peg_._2167 or 1046599_._3_._peg_._747)

18. 2-Phospho-D-glycerate 2,3-phosphomutase, EC 5.4.2.1, 5.4.2.11, 5.4.2.12
   2-Phospho-D-glycerate <=> 3-Phosphoglycerate  (cytosol)
   Genes: 1046599_._3_._peg_._1006 or 1046599_._3_._peg_._1198 or 1046599_._3_._peg_._1215 or 1046599_._3_._peg_._1631

19. Ethanol:NAD+ oxidoreductase, EC 1.1.1.1, 1.1.1.71
   NAD + Ethanol <=> NADH + H+ + Acetaldehyde  (cytosol)
   Genes: (1046599_._3_._peg_._1998 or 1046599_._3_._peg_._522) or (1046599_._3_._peg_._1998 or 1046599_._3_._peg_._522)

20. alpha-D-Glucose 1-phosphate 1,6-phosphomutase, EC 5.4.2.2, 5.4.2.5
   Glucose-1-phosphate <=> D-glucose-6-phosphate  (cytosol)
   Genes: 1046599_._3_._peg_._1792

21. D-glucose 1-epimerase, EC 5.1.3.3
   D-Glucose <=> beta-D-Glucose  (cytosol)
   Genes: 1046599_._3_._peg_._1194 or 1046599_._3_._peg_._1923

Genes: 1046599_._3_._peg_._643, 1046599_._3_._peg_._644, 1046599_._3_._peg_._867, 1046599_._3_._peg_._868, 1046599_._3_._peg_._4, 1046599_._3_._peg_._1752, 1046599_._3_._peg_._2011, 1046599_._3_._peg_._2167, 1046599_._3_._peg_._747, 1046599_._3_._peg_._1484, 1046599_._3_._peg_._1517, 1046599_._3_._peg_._2105, 1046599_._3_._peg_._377, 1046599_._3_._peg_._1486, 1046599_._3_._peg_._642, 1046599_._3_._peg_._1753, 1046599_._3_._peg_._876, 1046599_._3_._peg_._1485, 1046599_._3_._peg_._1006, 1046599_._3_._peg_._1198, 1046599_._3_._peg_._1215, 1046599_._3_._peg_._1631, 1046599_._3_._peg_._1998, 1046599_._3_._peg_._522, 1046599_._3_._peg_._2090, 1046599_._3_._peg_._1170, 1046599_._3_._peg_._1473, 1046599_._3_._peg_._1792, 1046599_._3_._peg_._1194, 1046599_._3_._peg_._1923